A KEGG organism pathway
Organism: Bradyrhizobium genosp. A (Prokaryotes > Bacteria > Alphaproteobacteria > Bradyrhizobium)
Derived from the reference map by orthology, which does not show that the pathway is active here.
Only part of this genome's gene assignments is listed here.

Reaction sequence 1:
(1) GDP-mannose => GDP-4-dehydro-6-deoxy-D-mannose. GDP-mannose <=> GDP-4-dehydro-6-deoxy-D-mannose + H2O (R00888, EC 4.2.1.47). Catalysed by GDPmannose 4,6-dehydratase: gmd (ACP2YP_24585).
(2) GDP-4-dehydro-6-deoxy-D-mannose => GDP-L-fucose. GDP-L-fucose + NADP+ <=> GDP-4-dehydro-6-deoxy-D-mannose + NADPH + H+ (R05692, EC 1.1.1.271). Catalysed by GDP-L-fucose synthase: fcl (ACP2YP_24580).

Reaction sequence 2 (genes listed for only part of it):
(1) Sedoheptulose 7-phosphate => D-glycero-beta-D-manno-Heptose 7-phosphate. Reaction R05645.
(2) D-glycero-beta-D-manno-Heptose 7-phosphate => D-glycero-beta-D-manno-Heptose 1,7-bisphosphate. ATP + D-glycero-beta-D-manno-Heptose 7-phosphate <=> ADP + D-glycero-beta-D-manno-Heptose 1,7-bisphosphate (R05646, EC 2.7.1.167). Catalysed by D-beta-D-heptose 7-phosphate kinase / D-beta-D-heptose 1-phosphate adenosyltransferase: rfaE1 (ACP2YP_27255).
(3) D-glycero-beta-D-manno-Heptose 1,7-bisphosphate => D-glycero-beta-D-manno-Heptose 1-phosphate. Reaction R05647.
(4) D-glycero-beta-D-manno-Heptose 1-phosphate => ADP-D-glycero-beta-D-manno-heptose. ATP + D-glycero-beta-D-manno-Heptose 1-phosphate <=> Diphosphate + ADP-D-glycero-beta-D-manno-heptose (R05644, EC 2.7.7.70). Catalysed by D-beta-D-heptose 7-phosphate kinase / D-beta-D-heptose 1-phosphate adenosyltransferase: rfaE1.
(5) ADP-D-glycero-beta-D-manno-heptose <=> ADP-L-glycero-beta-D-manno-heptose (R05176, EC 5.1.3.20). Catalysed by ADP-L-glycero-D-manno-heptose 6-epimerase: rfaD (ACP2YP_27260).

Further reactions:
- D-Arabinose 5-phosphate => 3-Deoxy-D-manno-octulosonate 8-phosphate. 3-Deoxy-D-manno-octulosonate 8-phosphate + Orthophosphate <=> Phosphoenolpyruvate + D-Arabinose 5-phosphate + H2O (R03254, EC 2.5.1.55). Catalysed by 2-dehydro-3-deoxyphosphooctonate aldolase (KDO 8-P synthase): kdsA (ACP2YP_21420).
- UDP-2-acetamido-2,6-dideoxy-beta-L-talose <=> UDP-N-acetyl-beta-L-fucosamine (R10676, EC 5.1.3.28). Catalysed by UDP-N-acetyl-L-fucosamine synthase: wecB (ACP2YP_27520), wecB (ACP2YP_27780).
- dTDP-4-oxo-6-deoxy-D-glucose => dTDP-4-amino-4,6-dideoxy-D-galactose. dTDP-4-amino-4,6-dideoxy-D-galactose + 2-Oxoglutarate <=> dTDP-4-oxo-6-deoxy-D-glucose + L-Glutamate (R04438, EC 2.6.1.59). Catalysed by dTDP-4-amino-4,6-dideoxygalactose transaminase: rffA (ACP2YP_27650).
- N-Acetyl-alpha-D-glucosamine 1-phosphate => UDP-N-acetyl-alpha-D-glucosamine. UTP + N-Acetyl-alpha-D-glucosamine 1-phosphate <=> Diphosphate + UDP-N-acetyl-alpha-D-glucosamine (R00416, EC 2.7.7.23). Catalysed by bifunctional UDP-N-acetylglucosamine pyrophosphorylase / glucosamine-1-phosphate N-acetyltransferase: glmU (ACP2YP_20460).

The pathway described above: O-Antigen nucleotide sugar biosynthesis - Bradyrhizobium genosp. A
KEGG pathway bgea00541
Class: Metabolism > Glycan biosynthesis and metabolism

Modules complete in this genome:
- GDP-L-Fuc biosynthesis, GDP-Man => GDP-L-Fuc (M01016)
